Organism: Homo sapiens

Pathways:
Cardiolipin Biosynthesis CL(i-12:0/a-25:0/i-12:0/18:2(9Z,11Z)) (SMP50845); Cardiolipin Biosynthesis CL(i-12:0/a-25:0/i-12:0/a-13:0) (SMP50846); Cardiolipin Biosynthesis CL(i-12:0/a-25:0/i-12:0/a-15:0) (SMP50847); Cardiolipin Biosynthesis CL(i-12:0/a-25:0/i-12:0/a-17:0) (SMP50848); Cardiolipin Biosynthesis CL(i-12:0/a-25:0/i-12:0/a-21:0) (SMP50849); Cardiolipin Biosynthesis CL(i-12:0/a-25:0/i-12:0/a-25:0) (SMP50850); Cardiolipin Biosynthesis CL(i-12:0/a-25:0/i-12:0/i-12:0) (SMP50851); Cardiolipin Biosynthesis CL(i-12:0/a-25:0/i-12:0/i-13:0) (SMP50852); Cardiolipin Biosynthesis CL(i-12:0/a-25:0/i-12:0/i-14:0) (SMP50853); Cardiolipin Biosynthesis CL(i-12:0/a-25:0/i-12:0/i-15:0) (SMP50854); Cardiolipin Biosynthesis CL(i-12:0/a-25:0/i-12:0/i-16:0) (SMP50855); Cardiolipin Biosynthesis CL(i-12:0/a-25:0/i-12:0/i-17:0) (SMP50856); Cardiolipin Biosynthesis CL(i-12:0/a-25:0/i-12:0/i-18:0) (SMP50857); Cardiolipin Biosynthesis CL(i-12:0/a-25:0/i-12:0/i-19:0) (SMP50858); Cardiolipin Biosynthesis CL(i-12:0/a-25:0/i-12:0/i-20:0) (SMP50859); Cardiolipin Biosynthesis CL(i-12:0/a-25:0/i-12:0/i-21:0) (SMP50860); Cardiolipin Biosynthesis CL(i-12:0/a-25:0/i-12:0/i-22:0) (SMP50861); Cardiolipin Biosynthesis CL(i-12:0/a-25:0/i-12:0/i-24:0) (SMP50862); Cardiolipin Biosynthesis CL(i-12:0/a-25:0/i-13:0/18:2(9Z,11Z)) (SMP50863); Cardiolipin Biosynthesis CL(i-12:0/a-25:0/i-13:0/a-13:0) (SMP50864); Cardiolipin Biosynthesis CL(i-12:0/a-25:0/i-13:0/a-15:0) (SMP50865); Cardiolipin Biosynthesis CL(i-12:0/a-25:0/i-13:0/a-17:0) (SMP50866); Cardiolipin Biosynthesis CL(i-12:0/a-25:0/i-13:0/a-21:0) (SMP50867); Cardiolipin Biosynthesis CL(i-12:0/a-25:0/i-13:0/a-25:0) (SMP50868); Cardiolipin Biosynthesis CL(i-12:0/a-25:0/i-13:0/i-12:0) (SMP50869); Cardiolipin Biosynthesis CL(i-12:0/a-25:0/i-13:0/i-13:0) (SMP50870); Cardiolipin Biosynthesis CL(i-12:0/a-25:0/i-13:0/i-14:0) (SMP50871); Cardiolipin Biosynthesis CL(i-12:0/a-25:0/i-13:0/i-15:0) (SMP50872); Cardiolipin Biosynthesis CL(i-12:0/a-25:0/i-13:0/i-16:0) (SMP50873); Cardiolipin Biosynthesis CL(i-12:0/a-25:0/i-13:0/i-17:0) (SMP50874); Cardiolipin Biosynthesis CL(i-12:0/a-25:0/i-13:0/i-18:0) (SMP50875); Cardiolipin Biosynthesis CL(i-12:0/a-25:0/i-13:0/i-19:0) (SMP50876); Cardiolipin Biosynthesis CL(i-12:0/a-25:0/i-13:0/i-20:0) (SMP50877); Cardiolipin Biosynthesis CL(i-12:0/a-25:0/i-13:0/i-21:0) (SMP50878); Cardiolipin Biosynthesis CL(i-12:0/a-25:0/i-13:0/i-22:0) (SMP50879); Cardiolipin Biosynthesis CL(i-12:0/a-25:0/i-13:0/i-24:0) (SMP50880); Cardiolipin Biosynthesis CL(i-12:0/a-25:0/i-14:0/18:2(9Z,11Z)) (SMP50881); Cardiolipin Biosynthesis CL(i-12:0/a-25:0/i-14:0/a-13:0) (SMP50882); Cardiolipin Biosynthesis CL(i-12:0/a-25:0/i-14:0/a-15:0) (SMP50883); Cardiolipin Biosynthesis CL(i-12:0/a-25:0/i-14:0/a-17:0) (SMP50884); Cardiolipin Biosynthesis CL(i-12:0/a-25:0/i-14:0/a-21:0) (SMP50885); Cardiolipin Biosynthesis CL(i-12:0/a-25:0/i-14:0/a-25:0) (SMP50886); Cardiolipin Biosynthesis CL(i-12:0/a-25:0/i-14:0/i-12:0) (SMP50887); Cardiolipin Biosynthesis CL(i-12:0/a-25:0/i-14:0/i-13:0) (SMP50888); Cardiolipin Biosynthesis CL(i-12:0/a-25:0/i-14:0/i-14:0) (SMP50889); Cardiolipin Biosynthesis CL(i-12:0/a-25:0/i-14:0/i-15:0) (SMP50890); Cardiolipin Biosynthesis CL(i-12:0/a-25:0/i-14:0/i-16:0) (SMP50891); Cardiolipin Biosynthesis CL(i-12:0/a-25:0/i-14:0/i-17:0) (SMP50892); Cardiolipin Biosynthesis CL(i-12:0/a-25:0/i-14:0/i-18:0) (SMP50893); Cardiolipin Biosynthesis CL(i-12:0/a-25:0/i-14:0/i-19:0) (SMP50894); Cardiolipin Biosynthesis CL(i-12:0/a-25:0/i-14:0/i-20:0) (SMP50895); Cardiolipin Biosynthesis CL(i-12:0/a-25:0/i-14:0/i-21:0) (SMP50896); Cardiolipin Biosynthesis CL(i-12:0/a-25:0/i-14:0/i-22:0) (SMP50897); Cardiolipin Biosynthesis CL(i-12:0/a-25:0/i-14:0/i-24:0) (SMP50898); Cardiolipin Biosynthesis CL(i-12:0/a-25:0/i-15:0/18:2(9Z,11Z)) (SMP50899); Cardiolipin Biosynthesis CL(i-12:0/a-25:0/i-15:0/a-13:0) (SMP50900); Cardiolipin Biosynthesis CL(i-12:0/a-25:0/i-15:0/a-15:0) (SMP50901); Cardiolipin Biosynthesis CL(i-12:0/a-25:0/i-15:0/a-17:0) (SMP50902); Cardiolipin Biosynthesis CL(i-12:0/a-25:0/i-15:0/a-21:0) (SMP50903); Cardiolipin Biosynthesis CL(i-12:0/a-25:0/i-15:0/a-25:0) (SMP50904); Cardiolipin Biosynthesis CL(i-12:0/a-25:0/i-15:0/i-12:0) (SMP50905); Cardiolipin Biosynthesis CL(i-12:0/a-25:0/i-15:0/i-13:0) (SMP50906); Cardiolipin Biosynthesis CL(i-12:0/a-25:0/i-15:0/i-14:0) (SMP50907); Cardiolipin Biosynthesis CL(i-12:0/a-25:0/i-15:0/i-15:0) (SMP50908); Cardiolipin Biosynthesis CL(i-12:0/a-25:0/i-15:0/i-16:0) (SMP50909); Cardiolipin Biosynthesis CL(i-12:0/a-25:0/i-15:0/i-17:0) (SMP50910); Cardiolipin Biosynthesis CL(i-12:0/a-25:0/i-15:0/i-18:0) (SMP50911); Cardiolipin Biosynthesis CL(i-12:0/a-25:0/i-15:0/i-19:0) (SMP50912); Cardiolipin Biosynthesis CL(i-12:0/a-25:0/i-15:0/i-20:0) (SMP50913); Cardiolipin Biosynthesis CL(i-12:0/a-25:0/i-15:0/i-21:0) (SMP50914); Cardiolipin Biosynthesis CL(i-12:0/a-25:0/i-15:0/i-22:0) (SMP50915); Cardiolipin Biosynthesis CL(i-12:0/a-25:0/i-15:0/i-24:0) (SMP50916); Cardiolipin Biosynthesis CL(i-12:0/a-25:0/i-16:0/18:2(9Z,11Z)) (SMP50917); Cardiolipin Biosynthesis CL(i-12:0/a-25:0/i-16:0/a-13:0) (SMP50918); Cardiolipin Biosynthesis CL(i-12:0/a-25:0/i-16:0/a-15:0) (SMP50919); Cardiolipin Biosynthesis CL(i-12:0/a-25:0/i-16:0/a-17:0) (SMP50920); Cardiolipin Biosynthesis CL(i-12:0/a-25:0/i-16:0/a-21:0) (SMP50921); Cardiolipin Biosynthesis CL(i-12:0/a-25:0/i-16:0/a-25:0) (SMP50922); Cardiolipin Biosynthesis CL(i-12:0/a-25:0/i-16:0/i-12:0) (SMP50923); Cardiolipin Biosynthesis CL(i-12:0/a-25:0/i-16:0/i-13:0) (SMP50924); Cardiolipin Biosynthesis CL(i-12:0/a-25:0/i-16:0/i-14:0) (SMP50925); Cardiolipin Biosynthesis CL(i-12:0/a-25:0/i-16:0/i-15:0) (SMP50926); Cardiolipin Biosynthesis CL(i-12:0/a-25:0/i-16:0/i-16:0) (SMP50927); Cardiolipin Biosynthesis CL(i-12:0/a-25:0/i-16:0/i-17:0) (SMP50928); Cardiolipin Biosynthesis CL(i-12:0/a-25:0/i-16:0/i-18:0) (SMP50929); Cardiolipin Biosynthesis CL(i-12:0/a-25:0/i-16:0/i-19:0) (SMP50930); Cardiolipin Biosynthesis CL(i-12:0/a-25:0/i-16:0/i-20:0) (SMP50931); Cardiolipin Biosynthesis CL(i-12:0/a-25:0/i-16:0/i-21:0) (SMP50932); Cardiolipin Biosynthesis CL(i-12:0/a-25:0/i-16:0/i-22:0) (SMP50933); Cardiolipin Biosynthesis CL(i-12:0/a-25:0/i-16:0/i-24:0) (SMP50934); Cardiolipin Biosynthesis CL(i-12:0/a-25:0/i-17:0/18:2(9Z,11Z)) (SMP50935); Cardiolipin Biosynthesis CL(i-12:0/a-25:0/i-17:0/a-13:0) (SMP50936); Cardiolipin Biosynthesis CL(i-12:0/a-25:0/i-17:0/a-15:0) (SMP50937); Cardiolipin Biosynthesis CL(i-12:0/a-25:0/i-17:0/a-17:0) (SMP50938); Cardiolipin Biosynthesis CL(i-12:0/a-25:0/i-17:0/a-21:0) (SMP50939); Cardiolipin Biosynthesis CL(i-12:0/a-25:0/i-17:0/a-25:0) (SMP50940); Cardiolipin Biosynthesis CL(i-12:0/a-25:0/i-17:0/i-12:0) (SMP50941); Cardiolipin Biosynthesis CL(i-12:0/a-25:0/i-17:0/i-13:0) (SMP50942); Cardiolipin Biosynthesis CL(i-12:0/a-25:0/i-17:0/i-14:0) (SMP50943); Cardiolipin Biosynthesis CL(i-12:0/a-25:0/i-17:0/i-15:0) (SMP50944); Cardiolipin Biosynthesis CL(i-12:0/a-25:0/i-17:0/i-16:0) (SMP50945); Cardiolipin Biosynthesis CL(i-12:0/a-25:0/i-17:0/i-17:0) (SMP50946); Cardiolipin Biosynthesis CL(i-12:0/a-25:0/i-17:0/i-18:0) (SMP50947); Cardiolipin Biosynthesis CL(i-12:0/a-25:0/i-17:0/i-19:0) (SMP50948); Cardiolipin Biosynthesis CL(i-12:0/a-25:0/i-17:0/i-20:0) (SMP50949); Cardiolipin Biosynthesis CL(i-12:0/a-25:0/i-17:0/i-21:0) (SMP50950); Cardiolipin Biosynthesis CL(i-12:0/a-25:0/i-17:0/i-22:0) (SMP50951); Cardiolipin Biosynthesis CL(i-12:0/a-25:0/i-17:0/i-24:0) (SMP50952); Cardiolipin Biosynthesis CL(i-12:0/a-25:0/i-18:0/18:2(9Z,11Z)) (SMP50953); Cardiolipin Biosynthesis CL(i-12:0/a-25:0/i-18:0/a-13:0) (SMP50954); Cardiolipin Biosynthesis CL(i-12:0/a-25:0/i-18:0/a-15:0) (SMP50955); Cardiolipin Biosynthesis CL(i-12:0/a-25:0/i-18:0/a-17:0) (SMP50957); Cardiolipin Biosynthesis CL(i-12:0/a-25:0/i-18:0/a-21:0) (SMP50958); Cardiolipin Biosynthesis CL(i-12:0/a-25:0/i-18:0/a-25:0) (SMP50959); Cardiolipin Biosynthesis CL(i-12:0/a-25:0/i-18:0/i-12:0) (SMP50960); Cardiolipin Biosynthesis CL(i-12:0/a-25:0/i-18:0/i-13:0) (SMP50961); Cardiolipin Biosynthesis CL(i-12:0/a-25:0/i-18:0/i-14:0) (SMP50962); Cardiolipin Biosynthesis CL(i-12:0/a-25:0/i-18:0/i-15:0) (SMP50963); Cardiolipin Biosynthesis CL(i-12:0/a-25:0/i-18:0/i-16:0) (SMP50964); Cardiolipin Biosynthesis CL(i-12:0/a-25:0/i-18:0/i-17:0) (SMP50965); Cardiolipin Biosynthesis CL(i-12:0/a-25:0/i-18:0/i-18:0) (SMP50966); Cardiolipin Biosynthesis CL(i-12:0/a-25:0/i-18:0/i-19:0) (SMP50967); Cardiolipin Biosynthesis CL(i-12:0/a-25:0/i-18:0/i-20:0) (SMP50968); Cardiolipin Biosynthesis CL(i-12:0/a-25:0/i-18:0/i-21:0) (SMP50969); Cardiolipin Biosynthesis CL(i-12:0/a-25:0/i-18:0/i-22:0) (SMP50970); Cardiolipin Biosynthesis CL(i-12:0/a-25:0/i-18:0/i-24:0) (SMP50971); Cardiolipin Biosynthesis CL(i-12:0/a-25:0/i-19:0/18:2(9Z,11Z)) (SMP50972); Cardiolipin Biosynthesis CL(i-12:0/a-25:0/i-19:0/a-13:0) (SMP50973); Cardiolipin Biosynthesis CL(i-12:0/a-25:0/i-19:0/a-17:0) (SMP50974); Cardiolipin Biosynthesis CL(i-12:0/a-25:0/i-19:0/a-21:0) (SMP50975); Cardiolipin Biosynthesis CL(i-12:0/a-25:0/i-19:0/a-25:0) (SMP50976); Cardiolipin Biosynthesis CL(i-12:0/a-25:0/i-19:0/i-12:0) (SMP50977); Cardiolipin Biosynthesis CL(i-12:0/a-25:0/i-19:0/i-13:0) (SMP50978); Cardiolipin Biosynthesis CL(i-12:0/a-25:0/i-19:0/i-14:0) (SMP50979); Cardiolipin Biosynthesis CL(i-12:0/a-25:0/i-19:0/i-15:0) (SMP50980); Cardiolipin Biosynthesis CL(i-12:0/a-25:0/i-19:0/i-16:0) (SMP50981); Cardiolipin Biosynthesis CL(i-12:0/a-25:0/i-19:0/i-17:0) (SMP50982); Cardiolipin Biosynthesis CL(i-12:0/a-25:0/i-19:0/i-18:0) (SMP50983); Cardiolipin Biosynthesis CL(i-12:0/a-25:0/i-19:0/i-19:0) (SMP50984); Cardiolipin Biosynthesis CL(i-12:0/a-25:0/i-19:0/i-20:0) (SMP50985); Cardiolipin Biosynthesis CL(i-12:0/a-25:0/i-19:0/i-21:0) (SMP50986); Cardiolipin Biosynthesis CL(i-12:0/a-25:0/i-19:0/i-22:0) (SMP50987); Cardiolipin Biosynthesis CL(i-12:0/a-25:0/i-19:0/i-24:0) (SMP50988); Cardiolipin Biosynthesis CL(i-12:0/a-25:0/i-20:0/18:2(9Z,11Z)) (SMP50989); Cardiolipin Biosynthesis CL(i-12:0/a-25:0/i-20:0/a-13:0) (SMP50990); Cardiolipin Biosynthesis CL(i-12:0/a-25:0/i-20:0/a-15:0) (SMP50991); Cardiolipin Biosynthesis CL(i-12:0/a-25:0/i-20:0/a-17:0) (SMP50992); Cardiolipin Biosynthesis CL(i-12:0/a-25:0/i-20:0/a-21:0) (SMP50993); Cardiolipin Biosynthesis CL(i-12:0/a-25:0/i-20:0/a-25:0) (SMP50994); Cardiolipin Biosynthesis CL(i-12:0/a-25:0/i-20:0/i-12:0) (SMP50995); Cardiolipin Biosynthesis CL(i-12:0/a-25:0/i-20:0/i-13:0) (SMP50996); Cardiolipin Biosynthesis CL(i-12:0/a-25:0/i-20:0/i-14:0) (SMP50997); Cardiolipin Biosynthesis CL(i-12:0/a-25:0/i-20:0/i-15:0) (SMP50998); Cardiolipin Biosynthesis CL(i-12:0/a-25:0/i-20:0/i-16:0) (SMP50999); Cardiolipin Biosynthesis CL(i-12:0/a-25:0/i-20:0/i-17:0) (SMP51000); Cardiolipin Biosynthesis CL(i-12:0/a-25:0/i-20:0/i-18:0) (SMP51001); Cardiolipin Biosynthesis CL(i-12:0/a-25:0/i-20:0/i-19:0) (SMP51002); Cardiolipin Biosynthesis CL(i-12:0/a-25:0/i-20:0/i-20:0) (SMP51003); Cardiolipin Biosynthesis CL(i-12:0/a-25:0/i-20:0/i-21:0) (SMP51004); Cardiolipin Biosynthesis CL(i-12:0/a-25:0/i-20:0/i-22:0) (SMP51005); Cardiolipin Biosynthesis CL(i-12:0/a-25:0/i-20:0/i-24:0) (SMP51006); Cardiolipin Biosynthesis CL(i-12:0/a-25:0/i-21:0/18:2(9Z,11Z)) (SMP51007); Cardiolipin Biosynthesis CL(i-12:0/a-25:0/i-21:0/a-13:0) (SMP51008); Cardiolipin Biosynthesis CL(i-12:0/a-25:0/i-21:0/a-15:0) (SMP51009); Cardiolipin Biosynthesis CL(i-12:0/a-25:0/i-21:0/a-17:0) (SMP51010); Cardiolipin Biosynthesis CL(i-12:0/a-25:0/i-21:0/a-21:0) (SMP51011); Cardiolipin Biosynthesis CL(i-12:0/a-25:0/i-21:0/a-25:0) (SMP51012); Cardiolipin Biosynthesis CL(i-12:0/a-25:0/i-21:0/i-12:0) (SMP51013); Cardiolipin Biosynthesis CL(i-12:0/a-25:0/i-21:0/i-13:0) (SMP51014); Cardiolipin Biosynthesis CL(i-12:0/a-25:0/i-21:0/i-14:0) (SMP51015); Cardiolipin Biosynthesis CL(i-12:0/a-25:0/i-21:0/i-15:0) (SMP51016); Cardiolipin Biosynthesis CL(i-12:0/a-25:0/i-21:0/i-16:0) (SMP51017); Cardiolipin Biosynthesis CL(i-12:0/a-25:0/i-21:0/i-17:0) (SMP51018); Cardiolipin Biosynthesis CL(i-12:0/a-25:0/i-21:0/i-18:0) (SMP51019); Cardiolipin Biosynthesis CL(i-12:0/a-25:0/i-21:0/i-19:0) (SMP51020); Cardiolipin Biosynthesis CL(i-12:0/a-25:0/i-21:0/i-20:0) (SMP51021); Cardiolipin Biosynthesis CL(i-12:0/a-25:0/i-21:0/i-21:0) (SMP51022); Cardiolipin Biosynthesis CL(i-12:0/a-25:0/i-21:0/i-22:0) (SMP51023); Cardiolipin Biosynthesis CL(i-12:0/a-25:0/i-21:0/i-24:0) (SMP51024); Cardiolipin Biosynthesis CL(i-12:0/a-25:0/i-22:0/18:2(9Z,11Z)) (SMP51025); Cardiolipin Biosynthesis CL(i-12:0/a-25:0/i-22:0/a-13:0) (SMP51026); Cardiolipin Biosynthesis CL(i-12:0/a-25:0/i-22:0/a-15:0) (SMP51027); Cardiolipin Biosynthesis CL(i-12:0/a-25:0/i-22:0/a-17:0) (SMP51028); Cardiolipin Biosynthesis CL(i-12:0/a-25:0/i-22:0/a-21:0) (SMP51029); Cardiolipin Biosynthesis CL(i-12:0/a-25:0/i-22:0/a-25:0) (SMP51030); Cardiolipin Biosynthesis CL(i-12:0/a-25:0/i-22:0/i-12:0) (SMP51031); Cardiolipin Biosynthesis CL(i-12:0/a-25:0/i-22:0/i-13:0) (SMP51032); Cardiolipin Biosynthesis CL(i-12:0/a-25:0/i-22:0/i-14:0) (SMP51033); Cardiolipin Biosynthesis CL(i-12:0/a-25:0/i-22:0/i-15:0) (SMP51034); Cardiolipin Biosynthesis CL(i-12:0/a-25:0/i-22:0/i-16:0) (SMP51035); Cardiolipin Biosynthesis CL(i-12:0/a-25:0/i-22:0/i-17:0) (SMP51036); Cardiolipin Biosynthesis CL(i-12:0/a-25:0/i-22:0/i-18:0) (SMP51037); Cardiolipin Biosynthesis CL(i-12:0/a-25:0/i-22:0/i-19:0) (SMP51039); Cardiolipin Biosynthesis CL(i-12:0/a-25:0/i-22:0/i-20:0) (SMP51040); Cardiolipin Biosynthesis CL(i-12:0/a-25:0/i-22:0/i-21:0) (SMP51041); Cardiolipin Biosynthesis CL(i-12:0/a-25:0/i-22:0/i-22:0) (SMP51042); Cardiolipin Biosynthesis CL(i-12:0/a-25:0/i-22:0/i-24:0) (SMP51043); Cardiolipin Biosynthesis CL(i-12:0/a-25:0/i-24:0/18:2(9Z,11Z)) (SMP51044); Cardiolipin Biosynthesis CL(i-12:0/a-25:0/i-24:0/a-13:0) (SMP51045); Cardiolipin Biosynthesis CL(i-12:0/a-25:0/i-24:0/a-15:0) (SMP51046); Cardiolipin Biosynthesis CL(i-12:0/a-25:0/i-24:0/a-17:0) (SMP51047); Cardiolipin Biosynthesis CL(i-12:0/a-25:0/i-24:0/a-21:0) (SMP51048); Cardiolipin Biosynthesis CL(i-12:0/a-25:0/i-24:0/a-25:0) (SMP51049); Cardiolipin Biosynthesis CL(i-12:0/a-25:0/i-24:0/i-12:0) (SMP51050); Cardiolipin Biosynthesis CL(i-12:0/a-25:0/i-24:0/i-13:0) (SMP51051); Cardiolipin Biosynthesis CL(i-12:0/a-25:0/i-24:0/i-14:0) (SMP51052); Cardiolipin Biosynthesis CL(i-12:0/a-25:0/i-24:0/i-15:0) (SMP51053); Cardiolipin Biosynthesis CL(i-12:0/a-25:0/i-24:0/i-16:0) (SMP51054); Cardiolipin Biosynthesis CL(i-12:0/a-25:0/i-24:0/i-17:0) (SMP51055); Cardiolipin Biosynthesis CL(i-12:0/a-25:0/i-24:0/i-18:0) (SMP51056); Cardiolipin Biosynthesis CL(i-12:0/a-25:0/i-24:0/i-19:0) (SMP51057); Cardiolipin Biosynthesis CL(i-12:0/a-25:0/i-24:0/i-20:0) (SMP51058); Cardiolipin Biosynthesis CL(i-12:0/a-25:0/i-24:0/i-21:0) (SMP51059); Cardiolipin Biosynthesis CL(i-12:0/a-25:0/i-24:0/i-22:0) (SMP51060); Cardiolipin Biosynthesis CL(i-12:0/a-25:0/i-24:0/i-24:0) (SMP51061); Cardiolipin Biosynthesis CL(i-12:0/i-12:0/18:2(9Z,11Z)/18:2(9Z,11Z)) (SMP51062); Cardiolipin Biosynthesis CL(i-12:0/i-12:0/18:2(9Z,11Z)/a-13:0) (SMP51063); Cardiolipin Biosynthesis CL(i-12:0/i-12:0/18:2(9Z,11Z)/a-15:0) (SMP51064); Cardiolipin Biosynthesis CL(i-12:0/i-12:0/18:2(9Z,11Z)/a-17:0) (SMP51065); Cardiolipin Biosynthesis CL(i-12:0/i-12:0/18:2(9Z,11Z)/a-21:0) (SMP51066); Cardiolipin Biosynthesis CL(i-12:0/i-12:0/18:2(9Z,11Z)/a-25:0) (SMP51067); Cardiolipin Biosynthesis CL(i-12:0/i-12:0/18:2(9Z,11Z)/i-12:0) (SMP51068); Cardiolipin Biosynthesis CL(i-12:0/i-12:0/18:2(9Z,11Z)/i-13:0) (SMP51069); Cardiolipin Biosynthesis CL(i-12:0/i-12:0/18:2(9Z,11Z)/i-14:0) (SMP51070); Cardiolipin Biosynthesis CL(i-12:0/i-12:0/18:2(9Z,11Z)/i-15:0) (SMP51071); Cardiolipin Biosynthesis CL(i-12:0/i-12:0/18:2(9Z,11Z)/i-16:0) (SMP51072); Cardiolipin Biosynthesis CL(i-12:0/i-12:0/18:2(9Z,11Z)/i-17:0) (SMP51073); Cardiolipin Biosynthesis CL(i-12:0/i-12:0/18:2(9Z,11Z)/i-18:0) (SMP51074); Cardiolipin Biosynthesis CL(i-12:0/i-12:0/18:2(9Z,11Z)/i-19:0) (SMP51075); Cardiolipin Biosynthesis CL(i-12:0/i-12:0/18:2(9Z,11Z)/i-20:0) (SMP51076); Cardiolipin Biosynthesis CL(i-12:0/i-12:0/18:2(9Z,11Z)/i-21:0) (SMP51077); Cardiolipin Biosynthesis CL(i-12:0/i-12:0/18:2(9Z,11Z)/i-22:0) (SMP51078); Cardiolipin Biosynthesis CL(i-12:0/i-12:0/18:2(9Z,11Z)/i-24:0) (SMP51079); Cardiolipin Biosynthesis CL(i-12:0/i-12:0/a-13:0/18:2(9Z,11Z)) (SMP51080); Cardiolipin Biosynthesis CL(i-12:0/i-12:0/a-13:0/a-13:0) (SMP51081); Cardiolipin Biosynthesis CL(i-12:0/i-12:0/a-13:0/a-15:0) (SMP51082); Cardiolipin Biosynthesis CL(i-12:0/i-12:0/a-13:0/a-17:0) (SMP51083); Cardiolipin Biosynthesis CL(i-12:0/i-12:0/a-13:0/a-21:0) (SMP51084); Cardiolipin Biosynthesis CL(i-12:0/i-12:0/a-13:0/a-25:0) (SMP51085); Cardiolipin Biosynthesis CL(i-12:0/i-12:0/a-13:0/i-12:0) (SMP51086); Cardiolipin Biosynthesis CL(i-12:0/i-12:0/a-13:0/i-13:0) (SMP51087); Cardiolipin Biosynthesis CL(i-12:0/i-12:0/a-13:0/i-14:0) (SMP51088); Cardiolipin Biosynthesis CL(i-12:0/i-12:0/a-13:0/i-15:0) (SMP51089); Cardiolipin Biosynthesis CL(i-12:0/i-12:0/a-13:0/i-16:0) (SMP51090); Cardiolipin Biosynthesis CL(i-12:0/i-12:0/a-13:0/i-17:0) (SMP51091); Cardiolipin Biosynthesis CL(i-12:0/i-12:0/a-13:0/i-18:0) (SMP51092); Cardiolipin Biosynthesis CL(i-12:0/i-12:0/a-13:0/i-19:0) (SMP51093); Cardiolipin Biosynthesis CL(i-12:0/i-12:0/a-13:0/i-20:0) (SMP51094); Cardiolipin Biosynthesis CL(i-12:0/i-12:0/a-13:0/i-21:0) (SMP51095); Cardiolipin Biosynthesis CL(i-12:0/i-12:0/a-13:0/i-22:0) (SMP51096); Cardiolipin Biosynthesis CL(i-12:0/i-12:0/a-13:0/i-24:0) (SMP51097); Cardiolipin Biosynthesis CL(i-12:0/i-12:0/a-15:0/18:2(9Z,11Z)) (SMP51098); Cardiolipin Biosynthesis CL(i-12:0/i-12:0/a-15:0/a-13:0) (SMP51099); Cardiolipin Biosynthesis CL(i-12:0/i-12:0/a-15:0/a-15:0) (SMP51100); Cardiolipin Biosynthesis CL(i-12:0/i-12:0/a-15:0/a-17:0) (SMP51101); Cardiolipin Biosynthesis CL(i-12:0/i-12:0/a-15:0/a-21:0) (SMP51102); Cardiolipin Biosynthesis CL(i-12:0/i-12:0/a-15:0/a-25:0) (SMP51103); Cardiolipin Biosynthesis CL(i-12:0/i-12:0/a-15:0/i-12:0) (SMP51104); Cardiolipin Biosynthesis CL(i-12:0/i-12:0/a-15:0/i-13:0) (SMP51105); Cardiolipin Biosynthesis CL(i-12:0/i-12:0/a-15:0/i-14:0) (SMP51106); Cardiolipin Biosynthesis CL(i-12:0/i-12:0/a-15:0/i-15:0) (SMP51107); Cardiolipin Biosynthesis CL(i-12:0/i-12:0/a-15:0/i-16:0) (SMP51108); Cardiolipin Biosynthesis CL(i-12:0/i-12:0/a-15:0/i-17:0) (SMP51109); Cardiolipin Biosynthesis CL(i-12:0/i-12:0/a-15:0/i-18:0) (SMP51110); Cardiolipin Biosynthesis CL(i-12:0/i-12:0/a-15:0/i-19:0) (SMP51111); Cardiolipin Biosynthesis CL(i-12:0/i-12:0/a-15:0/i-20:0) (SMP51112); Cardiolipin Biosynthesis CL(i-12:0/i-12:0/a-15:0/i-21:0) (SMP51113); Cardiolipin Biosynthesis CL(i-12:0/i-12:0/a-15:0/i-22:0) (SMP51114); Cardiolipin Biosynthesis CL(i-12:0/i-12:0/a-15:0/i-24:0) (SMP51115); Cardiolipin Biosynthesis CL(i-12:0/i-12:0/a-17:0/18:2(9Z,11Z)) (SMP51116); Cardiolipin Biosynthesis CL(i-12:0/i-12:0/a-17:0/a-13:0) (SMP51117); Cardiolipin Biosynthesis CL(i-12:0/i-12:0/a-17:0/a-15:0) (SMP51118); Cardiolipin Biosynthesis CL(i-12:0/i-12:0/a-17:0/a-17:0) (SMP51119); Cardiolipin Biosynthesis CL(i-12:0/i-12:0/a-17:0/a-21:0) (SMP51120); Cardiolipin Biosynthesis CL(i-12:0/i-12:0/a-17:0/a-25:0) (SMP51121); Cardiolipin Biosynthesis CL(i-12:0/i-12:0/a-17:0/i-12:0) (SMP51122); Cardiolipin Biosynthesis CL(i-12:0/i-12:0/a-17:0/i-13:0) (SMP51123); Cardiolipin Biosynthesis CL(i-12:0/i-12:0/a-17:0/i-14:0) (SMP51124); Cardiolipin Biosynthesis CL(i-12:0/i-12:0/a-17:0/i-15:0) (SMP51125); Cardiolipin Biosynthesis CL(i-12:0/i-12:0/a-17:0/i-16:0) (SMP51126); Cardiolipin Biosynthesis CL(i-12:0/i-12:0/a-17:0/i-17:0) (SMP51127); Cardiolipin Biosynthesis CL(i-12:0/i-12:0/a-17:0/i-18:0) (SMP51128); Cardiolipin Biosynthesis CL(i-12:0/i-12:0/a-17:0/i-19:0) (SMP51129); Cardiolipin Biosynthesis CL(i-12:0/i-12:0/a-17:0/i-20:0) (SMP51130); Cardiolipin Biosynthesis CL(i-12:0/i-12:0/a-17:0/i-21:0) (SMP51131); Cardiolipin Biosynthesis CL(i-12:0/i-12:0/a-17:0/i-22:0) (SMP51132); Cardiolipin Biosynthesis CL(i-12:0/i-12:0/a-17:0/i-24:0) (SMP51133); Cardiolipin Biosynthesis CL(i-12:0/i-12:0/a-21:0/18:2(9Z,11Z)) (SMP51134); Cardiolipin Biosynthesis CL(i-12:0/i-12:0/a-21:0/a-13:0) (SMP51135); Cardiolipin Biosynthesis CL(i-12:0/i-12:0/a-21:0/a-15:0) (SMP51136); Cardiolipin Biosynthesis CL(i-12:0/i-12:0/a-21:0/a-17:0) (SMP51137); Cardiolipin Biosynthesis CL(i-12:0/i-12:0/a-21:0/a-21:0) (SMP51138); Cardiolipin Biosynthesis CL(i-12:0/i-12:0/a-21:0/a-25:0) (SMP51139); Cardiolipin Biosynthesis CL(i-12:0/i-12:0/a-21:0/i-12:0) (SMP51140); Cardiolipin Biosynthesis CL(i-12:0/i-12:0/a-21:0/i-13:0) (SMP51141); Cardiolipin Biosynthesis CL(i-12:0/i-12:0/a-21:0/i-14:0) (SMP51142); Cardiolipin Biosynthesis CL(i-12:0/i-12:0/a-21:0/i-15:0) (SMP51143); Cardiolipin Biosynthesis CL(i-12:0/i-12:0/a-21:0/i-16:0) (SMP51144); Cardiolipin Biosynthesis CL(i-12:0/i-12:0/a-21:0/i-17:0) (SMP51145); Cardiolipin Biosynthesis CL(i-12:0/i-12:0/a-21:0/i-18:0) (SMP51146); Cardiolipin Biosynthesis CL(i-12:0/i-12:0/a-21:0/i-19:0) (SMP51147); Cardiolipin Biosynthesis CL(i-12:0/i-12:0/a-21:0/i-20:0) (SMP51148); Cardiolipin Biosynthesis CL(i-12:0/i-12:0/a-21:0/i-21:0) (SMP51149); Cardiolipin Biosynthesis CL(i-12:0/i-12:0/a-21:0/i-22:0) (SMP51150); Cardiolipin Biosynthesis CL(i-12:0/i-12:0/a-21:0/i-24:0) (SMP51151); Cardiolipin Biosynthesis CL(i-12:0/i-12:0/a-25:0/18:2(9Z,11Z)) (SMP51152); Cardiolipin Biosynthesis CL(i-12:0/i-12:0/a-25:0/a-13:0) (SMP51153); Cardiolipin Biosynthesis CL(i-12:0/i-12:0/a-25:0/a-15:0) (SMP51154); Cardiolipin Biosynthesis CL(i-12:0/i-12:0/a-25:0/a-17:0) (SMP51155); Cardiolipin Biosynthesis CL(i-12:0/i-12:0/a-25:0/a-21:0) (SMP51156); Cardiolipin Biosynthesis CL(i-12:0/i-12:0/a-25:0/a-25:0) (SMP51157); Cardiolipin Biosynthesis CL(i-12:0/i-12:0/a-25:0/i-12:0) (SMP51158); Cardiolipin Biosynthesis CL(i-12:0/i-12:0/a-25:0/i-13:0) (SMP51159); Cardiolipin Biosynthesis CL(i-12:0/i-12:0/a-25:0/i-14:0) (SMP51160); Cardiolipin Biosynthesis CL(i-12:0/i-12:0/a-25:0/i-15:0) (SMP51161); Cardiolipin Biosynthesis CL(i-12:0/i-12:0/a-25:0/i-16:0) (SMP51162); Cardiolipin Biosynthesis CL(i-12:0/i-12:0/a-25:0/i-17:0) (SMP51163); Cardiolipin Biosynthesis CL(i-12:0/i-12:0/a-25:0/i-18:0) (SMP51164); Cardiolipin Biosynthesis CL(i-12:0/i-12:0/a-25:0/i-19:0) (SMP51165); Cardiolipin Biosynthesis CL(i-12:0/i-12:0/a-25:0/i-20:0) (SMP51166)

Protein: Phosphatidate cytidylyltransferase 2 (gene CDS2, UniProt O95674, HMDBP00746, locus 20p13); also called CDP-DAG synthase 2, CDP-DG synthase 2, CDP-diacylglycerol synthase 2, CDP-diglyceride pyrophosphorylase 2, CDP-diglyceride synthase 2, CDS 2, CTP:phosphatidate cytidylyltransferase 2 (part 52 of 91)